Thiamine metabolism in Homo sapiens
Subsystem of blankName (saracardoso/Metabolic_Models), a genome-scale metabolic model of Homo sapiens. It holds 6 reactions and 3 genes.

reaction | equation | compartment | EC | gene rule | PMID
MAR08744 | H2O + thiamin-PP -> H+ + Pi + thiamin-P | mitochondria | - | NTPCR | -
MAR04204 | ATP + thiamin -> AMP + H+ + thiamin-PP | cytosol | 2.7.6.2 | TPK1 | -
MAR04206 | ATP + thiamin-PP -> ADP + thiamin-PPP | cytosol | 2.7.6.2 | TPK1 | -
MAR04207 | H2O + thiamin-PPP -> H+ + Pi + thiamin-PP | cytosol | 3.6.1.28 | THTPA | -
MAR04208 | H2O + thiamin-PP -> H+ + Pi + thiamin-P | cytosol | 3.6.1.15 | NTPCR | -
MAR08748 | H2O + thiamin-P -> Pi + thiamin | cytosol | - | - | -